A KEGG organism pathway
Organism: Haemophilus influenzae F3031 (nontypeable) (Prokaryotes > Bacteria > other Gammaproteobacteria > Haemophilus)
Projected from a reference pathway through KEGG orthologs, so not all of it need apply to this organism.

Genes
- HIBPF_19610: DNA polymerase III epsilon subunit [K02342; EC 2.7.7.7]
- HIBPF_15670: DNA polymerase III alpha subunit [K02337; EC 2.7.7.7]
- HIBPF_06050: DNA polymerase III/DNA elongation factor III, tau and gamma subunits [K02343; EC 2.7.7.7]
- HIBPF_18750: DNA polymerase III, delta prime subunit [K02341; EC 2.7.7.7]
- HIBPF_13880: DNA polymerase III, delta subunit [K02340; EC 2.7.7.7]
- HIBPF_00110: DNA polymerase III, psi subunit [K02344; EC 2.7.7.7]
- HIBPF_07640: DNA polymerase III, chi subunit [K02339; EC 2.7.7.7]
- HIBPF_12550: DNA polymerase III, beta subunit [K02338; EC 2.7.7.7]
- HIBPF_09790: replicative DNA helicase [K02314; EC 5.6.2.3]
- HIBPF_17970: DNA primase [K02316; EC 2.7.7.101]
- ssb (HIBPF_01940): Single-stranded DNA-binding protein [K03111]
- HIBPF_04270: single-stranded DNA-binding protein [K03111]
- ssb3 (HIBPF_09750): Single-strand binding protein [K03111]
- HIBPF_19620: ribonuclease HI [K03469; EC 3.1.26.4]
- HIBPF_12070: ribonuclease HII, degrades RNA of DNA-RNA hybrids [K03470; EC 3.1.26.4]
- HIBPF_14520: DNA polymerase I [K02335; EC 2.7.7.7]
- ligA (HIBPF_11680): DNA ligase, NAD(+)-dependent [K01972; EC 6.5.1.2]

This pathway is DNA replication - Haemophilus influenzae F3031 (nontypeable).
KEGG pathway hif03030
Class: Genetic Information Processing > Replication and repair

A complex network of interacting proteins and enzymes is required for DNA replication. Generally, DNA replication follows a multistep enzymatic pathway. At the DNA replication fork, a DNA helicase (DnaB or MCM complex) precedes the DNA synthetic machinery and unwinds the duplex parental DNA in cooperation with the SSB or RPA. On the leading strand, replication occurs continuously in a 5 to 3 direction, whereas on the lagging strand, DNA replication occurs discontinuously by synthesis and joining of short Okazaki fragments. In prokaryotes, the leading strand replication apparatus consists of a DNA polymerase (pol III core), a sliding clamp (beta), and a clamp loader (gamma delta complex). The DNA primase (DnaG) is needed to form RNA primers. Normally, during replication of the lagging-strand DNA template, an RNA primer is removed either by an RNase H or by the 5 to 3 exonuclease activity of DNA pol I, and the DNA ligase joins the Okazaki fragments. In eukaryotes, three DNA polymerases (alpha, delta, and epsilon) have been identified. DNA primase forms a permanent complex with DNA polymerase alpha. PCNA and RFC function as a clamp and a clamp loader. FEN 1 and RNase H1 remove the RNA from the Okazaki fragments and DNA ligase I joins the DNA.
